# Degradation of aromatic compounds - Christiangramia salexigens
KEGG pathway grl01220
Organism: Christiangramia salexigens (Prokaryotes > Bacteria > Bacteroidota > Christiangramia)
Derived from the reference map by orthology, which does not show that the pathway is active here.
Class: Pathway map

[Reactions]
* 4-Hydroxy-2-oxopentanoate => Pyruvate + Acetaldehyde. Acetaldehyde + Pyruvate <=> 4-Hydroxy-2-oxopentanoate (R00750, EC 4.1.3.39). Catalysed by 4-hydroxy 2-oxovalerate aldolase: LPB144_02155.
* 2-Hydroxy-6-ketononatrienedioate => 2-Hydroxy-2,4-pentadienoate. 2-Hydroxy-6-ketononatrienedioate + H2O <=> 2-Hydroxy-2,4-pentadienoate + Fumarate (R06789, EC 3.7.1.14). Catalysed by 2-hydroxy-6-oxonona-2,4-dienedioate hydrolase: LPB144_12740.
* Succinate + 2-Hydroxy-2,4-pentadienoate => 2-Hydroxy-6-oxonona-2,4-diene-1,9-dioate. 2-Hydroxy-2,4-pentadienoate + Succinate <=> 2-Hydroxy-6-oxonona-2,4-diene-1,9-dioate + H2O (R02603, EC 3.7.1.14). Catalysed by 2-hydroxy-6-oxonona-2,4-dienedioate hydrolase: LPB144_12740.
* 6-Hydroxyhexanoic acid => Adipate semialdehyde. 6-Hydroxyhexanoic acid + NADP+ <=> Adipate semialdehyde + NADPH + H+ (R05231, EC 1.1.1.2). Catalysed by alcohol dehydrogenase (NADP+): LPB144_02685.
